cuticular wax biosynthesis in an organism or community that the file does not name
Subsystem of metacyc_16_0_correct_with_REVERSE (sthiele/pyasp), a genome-scale metabolic model of an organism or community that the file does not name. It holds 6 reactions.
The model file names no subsystems; reactions are grouped by the subsystem or pathway that their identifiers have in BiGG, VMH, KEGG or MetaCyc, so a group may be only a fragment of its pathway.

1. RXN-1021
   a very long chain fatty acyl-CoA: + NADPH: C21H26N7O17P3 => a very long-chain aldehyde: + coenzyme A: C21H32N7O16P3S + NADP+: C21H25N7O17P3 + 3 H+: H  (CCO-CYTOSOL)

2. RXNQT-4192
   a very long chain fatty acyl-CoA: + NADPH: C21H26N7O17P3 + H+: H => a very long chain alcohol: + NADP+: C21H25N7O17P3 + coenzyme A: C21H32N7O16P3S + 2 H+: H  (CCO-CYTOSOL)

3. RXNQT-4193
   a very long chain alcohol: + a long-chain acyl-CoA: => a wax ester: + coenzyme A: C21H32N7O16P3S  (CCO-CYTOSOL)

4. RXN-1025
   a very long-chain aldehyde: => an alkane: + carbon monoxide: CO  (CCO-CYTOSOL)

5. RXN-1022
   an alkane: => a secondary alcohol:  (CCO-CYTOSOL)

6. RXN-1023
   a secondary alcohol: => a ketone: + 2 H+: H  (CCO-CYTOSOL)